glycolate and glyoxylate degradation II in Enterobacter hormaechei
Subsystem of Enterobacter-Hormaechei (paromita98/RECONSTRUCTION-OF-GENOME-SCALE-METABOLIC-MODEL), a genome-scale metabolic model of Enterobacter hormaechei. It holds 3 reactions and 1 gene.

reaction | equation | compartment | EC | gene rule | PMID
rxn08655_c0: Glycolate oxidase | Glycolate + Ubiquinone-8 -> Glyoxalate + Ubiquinol-8 | cytosol | 1.1.99.14 | - | -
rxn00330_c0: acetyl-CoA:glyoxylate C-acetyltransferase (thioester-hydrolysing, carboxymethyl-forming) | H2O + Glyoxalate + Acetyl-CoA -> H+ + CoA + L-Malate | cytosol | 2.3.3.9, 4.1.3.2 | NZ_CP035385_1_281487_283085 | -
rxn11933_c0: Glycolate:(FAD) 2-oxidoreductase | H+ + FAD + Glycolate -> Glyoxalate + FADH2 | cytosol | 1.1.99.14 | - | -